A KEGG organism pathway
Organism: Haemophilus influenzae C486 (Prokaryotes > Bacteria > other Gammaproteobacteria > Haemophilus)
Derived from the reference map by orthology, which does not show that the pathway is active here.

Genes
- ligA_2 (NTHIC486_01693): DNA ligase [K01972; EC 6.5.1.2]
- polA (NTHIC486_00119): DNA polymerase I [K02335; EC 2.7.7.7]
- uvrD (NTHIC486_01557): DNA helicase II [K03657; EC 5.6.2.4]
- uvrA (NTHIC486_00745): excinuclease ABC subunit A [K03701]
- uvrB (NTHIC486_01411): excinuclease ABC subunit B [K03702]
- uvrC (NTHIC486_00985): excinuclease ABC subunit C [K03703]
- mfd (NTHIC486_01401): Transcription-repair-coupling factor [K03723; EC 5.6.2.4]

Name of this pathway: Nucleotide excision repair - Haemophilus influenzae C486
KEGG pathway hic03420
Class: Genetic Information Processing > Replication and repair

Nucleotide excision repair (NER) is a mechanism to recognize and repair bulky DNA damage caused by compounds, environmental carcinogens, and exposure to UV-light. In humans hereditary defects in the NER pathway are linked to at least three diseases: xeroderma pigmentosum (XP), Cockayne syndrome (CS), and trichothiodystrophy (TTD). The repair of damaged DNA involves at least 30 polypeptides within two different sub-pathways of NER known as transcription-coupled repair (TCR-NER) and global genome repair (GGR-NER). TCR refers to the expedited repair of lesions located in the actively transcribed strand of genes by RNA polymerase II (RNAP II). In GGR-NER the first step of damage recognition involves XPC-hHR23B complex together with XPE complex (in prokaryotes, uvrAB complex). The following steps of GGR-NER and TCR-NER are similar.
